Tyrosine metabolism in Bifidobacterium longum subsp. infantis
Subsystem of Bifidobacterium longum infantis ATCC 15697 (SysBioengLab/iLR578), a genome-scale metabolic model of Bifidobacterium longum subsp. infantis. It holds 3 reactions and 3 genes.

reaction | equation | compartment | EC | gene rule | PMID
L_AROND: Arogenate dehydrogenase (NAD+) | L-Arogenate + NAD+ <=> CO2 + NADH + L-tyrosine | cytosol | 1.3.1.43 | Blon_0919 | -
L_ARONR: Arogenate dehydrogenase (NADP+) | L-Arogenate + NADP+ <=> CO2 + NADPH + L-tyrosine | cytosol | 1.3.1.78 | Blon_0919 | -
TYRTA: Tyrosine Transaminase | 2-Oxoglutarate + L-tyrosine <=> 3-(4-hydroxyphenyl)pyruvate + L-glutamate(1-) | cytosol | 2.6.1.1, 2.6.1.5, 2.6.1.57, 2.6.1.9 | Blon_1439 or Blon_0824 | -